Pathway: Glutathione metabolism - Synechococcus elongatus UTEX 2973
KEGG pathway syu00480
Organism: Synechococcus elongatus UTEX 2973 (Prokaryotes > Bacteria > Cyanobacteriota > Synechococcus)
The steps and any description are KEGG's general ones. This genome's genes are matched to them by orthology.
Class: Metabolism > Metabolism of other amino acids

Reactions:
- gamma-L-Glutamyl-L-cysteine => Glutathione. ATP + gamma-L-Glutamyl-L-cysteine + Glycine <=> ADP + Orthophosphate + Glutathione (R00497, EC 6.3.2.3). Catalysed by glutathione synthase: M744_04660.
- 5-Oxoproline => L-Glutamate. ATP + 5-Oxoproline + 2 H2O <=> ADP + Orthophosphate + L-Glutamate (R00251, EC 3.5.2.9). Catalysed by 5-oxoprolinase (ATP-hydrolysing): M744_04310.
- NADPH + Glutathione disulfide => NADP+ + Glutathione. 2 Glutathione + NADP+ <=> Glutathione disulfide + NADPH + H+ (R00115, EC 1.8.1.7). Catalysed by glutathione reductase (NADPH): M744_12525.
- Glutathione => Glutathione disulfide. Hydrogen peroxide + 2 Glutathione <=> Glutathione disulfide + 2 H2O (R00274, EC 1.11.1.9). Catalysed by glutathione peroxidase: M744_10575.
- Glutathione => Cys-Gly + L-Glutamate. Glutathione + H2O <=> Cys-Gly + L-Glutamate (R00494, EC 3.4.19.13). Catalysed by gamma-glutamyltranspeptidase / glutathione hydrolase: M744_02130, M744_14015.
- Cys-Gly => Glycine + L-Cysteine. Cys-Gly + H2O <=> L-Cysteine + Glycine (R00899, EC 3.4.11.1, 3.4.11.2). Catalysed by leucyl aminopeptidase: M744_10700; aminopeptidase N: M744_10980.
- Glutathione + L-Amino acid => (5-L-Glutamyl)-L-amino acid + Cys-Gly. Glutathione + L-Amino acid <=> Cys-Gly + (5-L-Glutamyl)-L-amino acid (R01262, EC 2.3.2.2). Catalysed by gamma-glutamyltranspeptidase / glutathione hydrolase: M744_02130, M744_14015.
- RX + Glutathione => R-S-Glutathione. RX + Glutathione <=> Halide + R-S-Glutathione (R03522, EC 2.5.1.18). Catalysed by glutathione S-transferase: M744_12810, M744_05665, M744_10355, M744_00865.
- R-S-Glutathione => R-S-Cysteinylglycine + L-Glutamate. R-S-Glutathione + H2O <=> R-S-Cysteinylglycine + L-Glutamate (R03916, EC 2.3.2.2). Catalysed by gamma-glutamyltranspeptidase / glutathione hydrolase: M744_02130, M744_14015.
- R-S-Cysteinylglycine => S-Substituted L-cysteine + Glycine. R-S-Cysteinylglycine + H2O <=> S-Substituted L-cysteine + Glycine (R04951, EC 3.4.11.1, 3.4.11.2). Catalysed by leucyl aminopeptidase: M744_10700; aminopeptidase N: M744_10980.
- Glutathione <=> Cys-Gly + 5-Oxoproline (R11861, EC 4.3.2.7). Catalysed by glutathione-specific gamma-glutamylcyclotransferase: M744_10985.
- NADP+ => NADPH. Isocitrate + NADP+ <=> 2-Oxoglutarate + CO2 + NADPH + H+ (R00267, EC 1.1.1.42). Catalysed by isocitrate dehydrogenase: M744_07895.
- NADP+ => NADPH. 6-Phospho-D-gluconate + NADP+ <=> D-Ribulose 5-phosphate + CO2 + NADPH + H+ (R01528, EC 1.1.1.44). Catalysed by 6-phosphogluconate dehydrogenase: M744_02905.
- NADP+ => NADPH. beta-D-Glucose 6-phosphate + NADP+ <=> D-Glucono-1,5-lactone 6-phosphate + NADPH + H+ (R02736, EC 1.1.1.363, 1.1.1.49). Catalysed by glucose-6-phosphate 1-dehydrogenase: M744_04605.
- Putrescine => Spermidine. S-Adenosylmethioninamine + Putrescine <=> 5'-Methylthioadenosine + Spermidine (R01920, EC 2.5.1.16). Catalysed by spermidine synthase: M744_13690.
- Cadaverine => Aminopropylcadaverine. S-Adenosylmethioninamine + Cadaverine <=> 5'-Methylthioadenosine + Aminopropylcadaverine (R08359, EC 2.5.1.16). Catalysed by spermidine synthase: M744_13690.
